One subsystem of matlab (LabFisUFV/lista-GEM), a genome-scale metabolic model of an organism or community that the file does not name: 16 reactions and 15 genes.
The model file names no subsystems; reactions are grouped by the subsystem or pathway that their identifiers have in BiGG, VMH, KEGG or MetaCyc, so a group may be only a fragment of its pathway.

1. aldehyde dehydrogenase (3-aminopropanal, NAD), EC 1.2.1.3
   3-aminopropanal + H2O + NAD -> beta-alanine + 2 H+ + NADH  (cytoplasm)
   Genes: ODQ69510.1 or ODQ70419.1 or ODQ72007.1 or ODQ73381.1 or ODQ75322.1 or ODQ69191.1 or ODQ69510.1 or ODQ70419.1 or ODQ72007.1 or ODQ73381.1 or ODQ75322.1 or ODQ70788.1 or ODQ69191.1 or ODQ69510.1 or ODQ70419.1 or ODQ72007.1 or ODQ73381.1 or ODQ75322.1
   Note: Included by getModelFromHomology

2. pantothenate synthase, EC 6.3.2.1
   (R)-pantoate + ATP + beta-alanine -> (R)-pantothenate + AMP + diphosphate + H+  (cytoplasm)
   Genes: ODQ74661.1
   Note: Included by getModelFromHomology

3. aldehyde dehydrogenase (acetaldehyde, NADP), EC 1.2.1.4
   acetaldehyde + H2O + NADP(+) -> acetate + 2 H+ + NADPH  (cytoplasm)
   Genes: ODQ69510.1 or ODQ70419.1 or ODQ72007.1 or ODQ73381.1 or ODQ75322.1 or ODQ69191.1 or ODQ69510.1 or ODQ70419.1 or ODQ72007.1 or ODQ73381.1 or ODQ75322.1 or ODQ69191.1 or ODQ69510.1 or ODQ70419.1 or ODQ72007.1 or ODQ73381.1 or ODQ75322.1
   Note: Included by getModelFromHomology

4. aldehyde dehydrogenase (acetylaldehyde, NAD), EC 1.2.1.5
   acetaldehyde + H2O + NAD -> acetate + 2 H+ + NADH  (mitochondrion)
   Genes: ODQ69191.1 or ODQ69510.1 or ODQ70419.1 or ODQ71777.1 or ODQ72007.1 or ODQ73381.1 or ODQ75322.1 or ODQ69510.1 or ODQ70419.1 or ODQ72007.1 or ODQ73381.1 or ODQ75322.1 or ODQ69191.1 or ODQ69510.1 or ODQ70419.1 or ODQ72007.1 or ODQ73381.1 or ODQ75322.1 or ODQ69191.1 or ODQ69510.1 or ODQ70419.1 or ODQ72007.1 or ODQ73381.1 or ODQ75322.1
   Note: Included by getModelFromHomology

5. aldehyde dehydrogenase (acetylaldehyde, NADP), EC 1.2.1.5
   acetaldehyde + H2O + NADP(+) -> acetate + 2 H+ + NADPH  (mitochondrion)
   Genes: ODQ69191.1 or ODQ69510.1 or ODQ70419.1 or ODQ71777.1 or ODQ72007.1 or ODQ73381.1 or ODQ75322.1 or ODQ69510.1 or ODQ70419.1 or ODQ72007.1 or ODQ73381.1 or ODQ75322.1 or ODQ69191.1 or ODQ69510.1 or ODQ70419.1 or ODQ72007.1 or ODQ73381.1 or ODQ75322.1 or ODQ69191.1 or ODQ69510.1 or ODQ70419.1 or ODQ72007.1 or ODQ73381.1 or ODQ75322.1
   Note: Included by getModelFromHomology

6. aldehyde dehydrogenase (indole-3-acetaldehyde, NAD), EC 1.2.1.5
   H2O + indol-3-ylacetaldehyde + NAD -> 2 H+ + indole-3-acetate + NADH  (mitochondrion)
   Genes: ODQ69191.1 or ODQ69510.1 or ODQ70419.1 or ODQ71777.1 or ODQ72007.1 or ODQ73381.1 or ODQ75322.1 or ODQ69510.1 or ODQ70419.1 or ODQ72007.1 or ODQ73381.1 or ODQ75322.1 or ODQ69191.1 or ODQ69510.1 or ODQ70419.1 or ODQ72007.1 or ODQ73381.1 or ODQ75322.1 or ODQ69191.1 or ODQ69510.1 or ODQ70419.1 or ODQ72007.1 or ODQ73381.1 or ODQ75322.1
   Note: Included by getModelFromHomology

7. aldehyde dehydrogenase (indole-3-acetaldehyde, NADP), EC 1.2.1.4
   H2O + indol-3-ylacetaldehyde + NADP(+) -> 2 H+ + indole-3-acetate + NADPH  (cytoplasm)
   Genes: ODQ69510.1 or ODQ70419.1 or ODQ72007.1 or ODQ73381.1 or ODQ75322.1 or ODQ69191.1 or ODQ69510.1 or ODQ70419.1 or ODQ72007.1 or ODQ73381.1 or ODQ75322.1 or ODQ69191.1 or ODQ69510.1 or ODQ70419.1 or ODQ72007.1 or ODQ73381.1 or ODQ75322.1
   Note: Included by getModelFromHomology

8. aldehyde dehydrogenase (indole-3-acetaldehyde, NADP), EC 1.2.1.5
   H2O + indol-3-ylacetaldehyde + NADP(+) -> 2 H+ + indole-3-acetate + NADPH  (mitochondrion)
   Genes: ODQ69191.1 or ODQ69510.1 or ODQ70419.1 or ODQ71777.1 or ODQ72007.1 or ODQ73381.1 or ODQ75322.1 or ODQ69510.1 or ODQ70419.1 or ODQ72007.1 or ODQ73381.1 or ODQ75322.1 or ODQ69191.1 or ODQ69510.1 or ODQ70419.1 or ODQ72007.1 or ODQ73381.1 or ODQ75322.1 or ODQ69191.1 or ODQ69510.1 or ODQ70419.1 or ODQ72007.1 or ODQ73381.1 or ODQ75322.1
   Note: Included by getModelFromHomology

9. aldehyde dehydrogenase (phenylacetaldehyde, NAD), EC 1.2.1.3
   H2O + NAD + phenylacetaldehyde -> 2 H+ + NADH + phenylacetic acid  (cytoplasm)
   Genes: ODQ69510.1 or ODQ70419.1 or ODQ72007.1 or ODQ73381.1 or ODQ75322.1 or ODQ69191.1 or ODQ69510.1 or ODQ70419.1 or ODQ72007.1 or ODQ73381.1 or ODQ75322.1 or ODQ69191.1 or ODQ69510.1 or ODQ70419.1 or ODQ72007.1 or ODQ73381.1 or ODQ75322.1
   Note: Included by getModelFromHomology

10. Aminobutyraldehyde dehydrogenase, EC 1.2.1.5
   4-aminobutanal + H2O + NAD -> gamma-aminobutyrate + 2 H+ + NADH  (mitochondrion)
   Genes: ODQ69191.1 or ODQ69510.1 or ODQ70419.1 or ODQ71777.1 or ODQ72007.1 or ODQ73381.1 or ODQ75322.1 or ODQ69510.1 or ODQ70419.1 or ODQ72007.1 or ODQ73381.1 or ODQ75322.1 or ODQ69191.1 or ODQ69510.1 or ODQ70419.1 or ODQ72007.1 or ODQ73381.1 or ODQ75322.1 or ODQ69191.1 or ODQ69510.1 or ODQ70419.1 or ODQ72007.1 or ODQ73381.1 or ODQ75322.1
   Note: Included by getModelFromHomology

11. spermidine synthase, EC 2.5.1.16
   putrescine + S-adenosylmethioninamine -> 5'-S-methyl-5'-thioadenosine + H+ + spermidine  (cytoplasm)
   Genes: ODQ73895.1 or ODQ74455.1 or ODQ76371.1
   Note: Included by getModelFromHomology

12. spermine synthase, EC 2.5.1.22
   S-adenosylmethioninamine + spermidine -> 5'-S-methyl-5'-thioadenosine + H+ + spermine  (cytoplasm)
   Genes: ODQ73895.1 or ODQ74455.1 or ODQ76371.1
   Note: Included by getModelFromHomology

13. acetaldehyde dehydrogenase, EC 1.2.1.3
   acetaldehyde + H2O + NAD -> acetate + H+ + NADH  (cytoplasm)
   Genes: ODQ69191.1 or ODQ69510.1 or ODQ70419.1 or ODQ71777.1 or ODQ72007.1 or ODQ73381.1 or ODQ75322.1 or ODQ69510.1 or ODQ70419.1 or ODQ72007.1 or ODQ73381.1 or ODQ75322.1 or ODQ69191.1 or ODQ69510.1 or ODQ70419.1 or ODQ72007.1 or ODQ73381.1 or ODQ75322.1 or ODQ70788.1 or ODQ69191.1 or ODQ69510.1 or ODQ70419.1 or ODQ72007.1 or ODQ73381.1 or ODQ75322.1
   Note: Included by getModelFromHomology

14. L-aspartate 1-carboxy-lyase (beta-alanine-forming), EC 4.1.1.15
   H+ + L-aspartate -> beta-alanine + carbon dioxide  (cytoplasm)
   Genes: ODQ71733.1 or ODQ71976.1 or ODQ71733.1 or ODQ71976.1
   Note: Included by getModelFromHomology

15. 4-aminobutyrate transaminase, EC 2.6.1.19
   2-oxoglutarate + gamma-aminobutyrate -> L-glutamate + succinic semialdehyde  (cytoplasm)
   Genes: ODQ74274.1
   Note: Included by getModelFromHomology

16. glutamate decarboxylase, EC 4.1.1.15
   H+ + L-glutamate -> carbon dioxide + gamma-aminobutyrate  (cytoplasm)
   Genes: ODQ71733.1 or ODQ71976.1
   Note: Included by getModelFromHomology

Subsystem: beta-Alanine metabolism